AGORA2 Helicobacter pylori Hp A 20: Glycolysis/gluconeogenesis
Organism: Helicobacter pylori Hp A 20
20 reactions and 19 genes.
Reactions are grouped by the subsystem they have in other AGORA2 strains.

1. alcohol dehydrogenase (ethanol) (ALCD2x), EC 1.1.1.1, 1.1.1.71
   Ethanol + NAD+ ⇌ Acetaldehyde + H+ + NADH  (cytoplasm)
   Genes: AYS74_RS00015 or AYS74_RS02870 or AYS74_RS02870 or AYS74_RS00015
   Rhea 25293; KEGG R00754; MetaNetX MNXR95725

2. Enolase (ENO), EC 4.2.1.11
   D-Glycerate 2-phosphate ⇌ H2O + Phosphoenolpyruvate  (cytoplasm)
   Genes: 992037.3.238_3.peg
   Rhea 10167; KEGG R00658; MetaNetX MNXR97932

3. Fructose-Bisphosphate Aldolase (FBA), EC 4.1.2.13
   D-Fructose 1,6-bisphosphate ⇌ Dihydroxyacetone phosphate + Glyceraldehyde 3-phosphate  (cytoplasm)
   Genes: 992037.3.259_5.peg
   Rhea 14732; KEGG R01068; MetaNetX MNXR99459

4. Triose-Phosphate Isomerase (TPI), EC 5.3.1.1
   Dihydroxyacetone phosphate ⇌ Glyceraldehyde 3-phosphate  (cytoplasm)
   Genes: 992037.3.277_45.peg
   KEGG R01015; MetaNetX MNXR104918

5. Glyceraldehyde-3-Phosphate Dehydrogenase (GAPD), EC 1.2.1.12, 1.2.1.59
   Glyceraldehyde 3-phosphate + NAD+ + phosphate ⇌ 3-Phospho-D-glyceroyl phosphate + H+ + NADH  (cytoplasm)
   Genes: 992037.3.1147_11.peg or 992037.3.1504_11.peg
   Rhea 10303; KEGG R01061; MetaNetX MNXR100040

6. Diphosphoglyceromutase (DPGM), EC 5.4.2.4
   3-Phospho-D-glyceroyl phosphate ⇌ 2,3-bisphosphonato-D-glycerate(5-) + H+  (cytoplasm)
   Genes: AYS74_RS06810
   MetaNetX MNXR97765

7. Phosphoglycerate Kinase (PGK), EC 2.7.2.3
   3-Phospho-D-glycerate + ATP ⇌ 3-Phospho-D-glyceroyl phosphate + ADP  (cytoplasm)
   Genes: 992037.3.1503_30.peg
   Rhea 14804; KEGG R01512; MetaNetX MNXR102538

8. Fructose-Bisphosphatase (FBP), EC 3.1.3.11
   D-Fructose 1,6-bisphosphate + H2O → D-Fructose 6-phosphate + phosphate  (cytoplasm)
   Genes: 992037.3.14_8.peg
   MetaNetX MNXR99465

9. beta-D-Glucose 6-phosphate ketol-isomerase (G6PI3), EC 5.3.1.9
   beta-D-glucose 6-phosphate ⇌ D-Fructose 6-phosphate  (cytoplasm)
   Genes: AYS74_RS06230 or WP_000957620.1
   MetaNetX MNXR82946

10. Glucose-6-Phosphate Isomerase (PGI), EC 5.3.1.9
   D-Glucose 6-phosphate ⇌ D-Fructose 6-phosphate  (cytoplasm)
   Genes: 992037.3.1311_27.peg
   MetaNetX MNXR102535

11. Hexokinase (D-Glucose:ATP) (HEX1), EC 2.7.1.1, 2.7.1.2
   ATP + D-glucose → ADP + D-Glucose 6-phosphate + H+  (cytoplasm)
   Genes: WP_001126926.1 or AYS74_RS02875
   Rhea 17828; KEGG R00299; MetaNetX MNXR100612

12. alpha-D-Glucose 6-phosphate ketol-isomerase (G6PI), EC 5.3.1.9
   D-Glucose 6-phosphate ⇌ beta-D-glucose 6-phosphate  (cytoplasm)
   Genes: AYS74_RS06230 or WP_000957620.1
   MetaNetX MNXR69084

13. Phosphoglucomutase (PGMT), EC 5.4.2.2, 5.4.2.5, 5.4.2.8
   D-Glucose 1-phosphate ⇌ D-Glucose 6-phosphate  (cytoplasm)
   Genes: AYS74_RS06810
   KEGG R08639; MetaNetX MNXR102548

14. ATPD-glucose 6-phosphotransferase (HEXb), EC 2.7.1.1
   ATP + beta D-glucose → ADP + beta-D-glucose 6-phosphate + H+  (cytoplasm)
   Genes: WP_001126926.1 or AYS74_RS02875
   MetaNetX MNXR5673

15. Phosphofructokinase (PFK_2), EC 2.7.1.11
   ATP + D-Tagatose 6-phosphate → ADP + H+ + D-Tagatose 1,6-biphosphate  (cytoplasm)
   Genes: WP_001878570.1
   MetaNetX MNXR4173

16. Phosphoglycerate Mutase (PGM), EC 5.4.2.1, 5.4.2.11, 5.4.2.12
   D-Glycerate 2-phosphate ⇌ 3-Phospho-D-glycerate  (cytoplasm)
   Genes: 992037.3.1204_34.peg
   Rhea 15904; KEGG R01518; MetaNetX MNXR102547

17. phosphoenolpyruvate synthase (PPS), EC 2.7.9.2
   ATP + H2O + Pyruvate → AMP + 2 H+ + Phosphoenolpyruvate + phosphate  (cytoplasm)
   Genes: WP_001269177.1 or AYS74_RS00985
   MetaNetX MNXR4414

18. pyruvate dehydrogenase (lipoamide) (PDHa), EC 1.2.4.1
   H+ + lipoamide + Pyruvate → S-Acetyldihydrolipoamide + CO2  (cytoplasm)

19. pyruvate dehydrogenase (dihydrolipoamide) reversible (PDHbr), EC 2.3.1.12
   S-Acetyldihydrolipoamide + CoA ⇌ Acetyl-CoA + dihydrolipoamide  (cytoplasm)
   MetaNetX MNXR55828

20. pyruvate dehydrogenase (dihydrolipoamide dehydrogenase) (PDHc), EC 1.8.1.4
   dihydrolipoamide + NAD+ → H+ + lipoamide + NADH  (cytoplasm)
   MetaNetX MNXR55548